A KEGG organism pathway
Organism: Pontibacillus sp. HMF3514 (Prokaryotes > Bacteria > Bacilli > Pontibacillus)
Genes are placed on KEGG's reference pathway by orthology. The organism may not use every step.

Reaction sequence 1:
1. Pyruvate => (S)-2-Acetolactate. (S)-2-Acetolactate + CO2 <=> 2 Pyruvate (R00226, EC 2.2.1.6). Catalysed by acetolactate synthase I/II/III large subunit: ilvB (GS400_03540), GS400_06925, GS400_17535, GS400_18600; acetolactate synthase I/III small subunit: ilvN (GS400_03545).
2. (S)-2-Acetolactate <=> 3-Hydroxy-3-methyl-2-oxobutanoic acid (R05071, EC 1.1.1.86). Catalysed by ketol-acid reductoisomerase: ilvC (GS400_03550).
3. 3-Hydroxy-3-methyl-2-oxobutanoic acid => (R)-2,3-Dihydroxy-3-methylbutanoate. (R)-2,3-Dihydroxy-3-methylbutanoate + NADP+ <=> 3-Hydroxy-3-methyl-2-oxobutanoic acid + NADPH + H+ (R04440, EC 1.1.1.86). Catalysed by ketol-acid reductoisomerase: ilvC.
  Alternative to steps 2-3: (S)-2-Acetolactate => (R)-2,3-Dihydroxy-3-methylbutanoate. (R)-2,3-Dihydroxy-3-methylbutanoate + NADP+ <=> (S)-2-Acetolactate + NADPH + H+ (R04439, EC 1.1.1.86). Catalysed by ketol-acid reductoisomerase: ilvC.
4. (R)-2,3-Dihydroxy-3-methylbutanoate => 3-Methyl-2-oxobutanoic acid. (R)-2,3-Dihydroxy-3-methylbutanoate <=> 3-Methyl-2-oxobutanoic acid + H2O (R04441, EC 4.2.1.9). Catalysed by dihydroxy-acid dehydratase: ilvD (GS400_03535).
5. 3-Methyl-2-oxobutanoic acid <=> L-Valine. L-Valine + 2-Oxoglutarate <=> 3-Methyl-2-oxobutanoic acid + L-Glutamate (R01214, EC 2.6.1.42). Catalysed by branched-chain amino acid aminotransferase: GS400_06555.
6. New starting compound: 2-Oxobutanoate => (S)-2-Aceto-2-hydroxybutanoate. Pyruvate + 2-Oxobutanoate <=> (S)-2-Aceto-2-hydroxybutanoate + CO2 (R08648, EC 2.2.1.6). Catalysed by acetolactate synthase I/II/III large subunit: ilvB, GS400_06925, GS400_17535, GS400_18600; acetolactate synthase I/III small subunit: ilvN.
7. (S)-2-Aceto-2-hydroxybutanoate <=> (R)-3-Hydroxy-3-methyl-2-oxopentanoate (R05069, EC 1.1.1.86). Catalysed by ketol-acid reductoisomerase: ilvC.
8. (R)-3-Hydroxy-3-methyl-2-oxopentanoate => (R)-2,3-Dihydroxy-3-methylpentanoate. (R)-2,3-Dihydroxy-3-methylpentanoate + NADP+ <=> (R)-3-Hydroxy-3-methyl-2-oxopentanoate + NADPH + H+ (R05068, EC 1.1.1.86). Catalysed by ketol-acid reductoisomerase: ilvC.
9. (R)-2,3-Dihydroxy-3-methylpentanoate => (S)-3-Methyl-2-oxopentanoic acid. (R)-2,3-Dihydroxy-3-methylpentanoate <=> (S)-3-Methyl-2-oxopentanoic acid + H2O (R05070, EC 4.2.1.9). Catalysed by dihydroxy-acid dehydratase: ilvD.
10. (S)-3-Methyl-2-oxopentanoic acid <=> L-Isoleucine. L-Isoleucine + 2-Oxoglutarate <=> (S)-3-Methyl-2-oxopentanoic acid + L-Glutamate (R02199, EC 2.6.1.42). Catalysed by branched-chain amino acid aminotransferase: GS400_06555.

Reaction sequence 2:
1. L-Aspartate => 4-Phospho-L-aspartate. ATP + L-Aspartate <=> ADP + 4-Phospho-L-aspartate (R00480, EC 2.7.2.4). Catalysed by aspartate kinase: dapG (GS400_09460), GS400_13080.
2. 4-Phospho-L-aspartate => L-Aspartate 4-semialdehyde. L-Aspartate 4-semialdehyde + Orthophosphate + NADP+ <=> 4-Phospho-L-aspartate + NADPH + H+ (R02291, EC 1.2.1.11). Catalysed by aspartate-semialdehyde dehydrogenase: asd (GS400_09455).
3. L-Aspartate 4-semialdehyde => (2S,4S)-4-Hydroxy-2,3,4,5-tetrahydrodipicolinate. L-Aspartate 4-semialdehyde + Pyruvate <=> (2S,4S)-4-Hydroxy-2,3,4,5-tetrahydrodipicolinate + H2O (R10147, EC 4.3.3.7). Catalysed by 4-hydroxy-tetrahydrodipicolinate synthase: dapA (GS400_09465), hpaI (GS400_10235).
4. (2S,4S)-4-Hydroxy-2,3,4,5-tetrahydrodipicolinate => 2,3,4,5-Tetrahydrodipicolinate. 2,3,4,5-Tetrahydrodipicolinate + NAD+ + H2O <=> (2S,4S)-4-Hydroxy-2,3,4,5-tetrahydrodipicolinate + NADH + H+ (R04198, EC 1.17.1.8). Catalysed by 4-hydroxy-tetrahydrodipicolinate reductase: GS400_10870. Alternatively: 2,3,4,5-Tetrahydrodipicolinate + NADP+ + H2O <=> (2S,4S)-4-Hydroxy-2,3,4,5-tetrahydrodipicolinate + NADPH + H+ (R04199, EC 1.17.1.8). Catalysed by 4-hydroxy-tetrahydrodipicolinate reductase: GS400_10870.
5. 2,3,4,5-Tetrahydrodipicolinate => N-Acetyl-L-2-amino-6-oxopimelate. 2,3,4,5-Tetrahydrodipicolinate + Acetyl-CoA + H2O <=> N-Acetyl-L-2-amino-6-oxopimelate + CoA (R04364, EC 2.3.1.89). Catalysed by tetrahydrodipicolinate N-acetyltransferase: dapD (GS400_08185).
6. N-Acetyl-L-2-amino-6-oxopimelate => N6-Acetyl-LL-2,6-diaminoheptanedioate. N6-Acetyl-LL-2,6-diaminoheptanedioate + 2-Oxoglutarate <=> N-Acetyl-L-2-amino-6-oxopimelate + L-Glutamate (R04467, EC 2.6.1.-). Catalysed by aminotransferase: GS400_08085.
7. N6-Acetyl-LL-2,6-diaminoheptanedioate => LL-2,6-Diaminoheptanedioate. N6-Acetyl-LL-2,6-diaminoheptanedioate + H2O <=> Acetate + LL-2,6-Diaminoheptanedioate (R02733, EC 3.5.1.47). Catalysed by N-acetyldiaminopimelate deacetylase: GS400_08190.
8. LL-2,6-Diaminoheptanedioate <=> meso-2,6-Diaminoheptanedioate (R02735, EC 5.1.1.7). Catalysed by diaminopimelate epimerase: GS400_07265.
9. meso-2,6-Diaminoheptanedioate => L-Lysine. meso-2,6-Diaminoheptanedioate <=> L-Lysine + CO2 (R00451, EC 4.1.1.20). Catalysed by diaminopimelate decarboxylase: lysA (GS400_11290).

Reaction sequence 3:
1. Phosphoenolpyruvate + D-Erythrose 4-phosphate => 2-Dehydro-3-deoxy-D-arabino-heptonate 7-phosphate. Phosphoenolpyruvate + D-Erythrose 4-phosphate + H2O <=> 2-Dehydro-3-deoxy-D-arabino-heptonate 7-phosphate + Orthophosphate (R01826, EC 2.5.1.54). Catalysed by 3-deoxy-7-phosphoheptulonate synthase / chorismate mutase: aroF (GS400_10010), aroF (GS400_15200).
2. 2-Dehydro-3-deoxy-D-arabino-heptonate 7-phosphate => 3-Dehydroquinate. 2-Dehydro-3-deoxy-D-arabino-heptonate 7-phosphate <=> 3-Dehydroquinate + Orthophosphate (R03083, EC 4.2.3.4). Catalysed by 3-dehydroquinate synthase: GS400_10950.
3. 3-Dehydroquinate => 3-Dehydroshikimate. 3-Dehydroquinate <=> 3-Dehydroshikimate + H2O (R03084, EC 4.2.1.10). Catalysed by 3-dehydroquinate dehydratase II: aroQ (GS400_13215).
4. 3-Dehydroshikimate => Shikimate. Shikimate + NADP+ <=> 3-Dehydroshikimate + NADPH + H+ (R02413, EC 1.1.1.25). Catalysed by shikimate dehydrogenase: aroE (GS400_13980).
5. Shikimate => Shikimate 3-phosphate. ATP + Shikimate <=> ADP + Shikimate 3-phosphate (R02412, EC 2.7.1.71). Catalysed by shikimate kinase: GS400_13310.
6. Shikimate 3-phosphate => 5-O-(1-Carboxyvinyl)-3-phosphoshikimate. Phosphoenolpyruvate + Shikimate 3-phosphate <=> Orthophosphate + 5-O-(1-Carboxyvinyl)-3-phosphoshikimate (R03460, EC 2.5.1.19). Catalysed by 3-phosphoshikimate 1-carboxyvinyltransferase: aroA (GS400_10940).
7. 5-O-(1-Carboxyvinyl)-3-phosphoshikimate => Chorismate. 5-O-(1-Carboxyvinyl)-3-phosphoshikimate <=> Chorismate + Orthophosphate (R01714, EC 4.2.3.5). Catalysed by chorismate synthase: aroC (GS400_10955).

Reaction sequence 4:
1. Glycerone phosphate <=> D-Glyceraldehyde 3-phosphate. D-Glyceraldehyde 3-phosphate <=> Glycerone phosphate (R01015, EC 5.3.1.1). Catalysed by triosephosphate isomerase (TIM): GS400_16530.
2. D-Glyceraldehyde 3-phosphate <=> 3-Phospho-D-glyceroyl phosphate. D-Glyceraldehyde 3-phosphate + Orthophosphate + NAD+ <=> 3-Phospho-D-glyceroyl phosphate + NADH + H+ (R01061, EC 1.2.1.12, 1.2.1.59). Catalysed by glyceraldehyde 3-phosphate dehydrogenase (phosphorylating): gap (GS400_16540); glyceraldehyde-3-phosphate dehydrogenase (NAD(P)+) (phosphorylating): GS400_14835. Alternatively: D-Glyceraldehyde 3-phosphate + Orthophosphate + NADP+ <=> 3-Phospho-D-glyceroyl phosphate + NADPH + H+ (R01063, EC 1.2.1.59). Catalysed by glyceraldehyde-3-phosphate dehydrogenase (NAD(P)+) (phosphorylating): GS400_14835.
3. 3-Phospho-D-glyceroyl phosphate <=> 3-Phospho-D-glycerate. ATP + 3-Phospho-D-glycerate <=> ADP + 3-Phospho-D-glyceroyl phosphate (R01512, EC 2.7.2.3). Catalysed by phosphoglycerate kinase: pgk (GS400_16535).
4. 3-Phospho-D-glycerate <=> 2-Phospho-D-glycerate. 2-Phospho-D-glycerate <=> 3-Phospho-D-glycerate (R01518, EC 5.4.2.11, 5.4.2.12). Catalysed by 2,3-bisphosphoglycerate-dependent phosphoglycerate mutase: GS400_01985, GS400_05615, GS400_10460, GS400_12255; 2,3-bisphosphoglycerate-independent phosphoglycerate mutase: GS400_16525.
5. 2-Phospho-D-glycerate <=> Phosphoenolpyruvate. 2-Phospho-D-glycerate <=> Phosphoenolpyruvate + H2O (R00658, EC 4.2.1.11). Catalysed by enolase 1/2/3: GS400_16520.
6. Phosphoenolpyruvate => Pyruvate. ATP + Pyruvate <=> ADP + Phosphoenolpyruvate (R00200, EC 2.7.1.40). Catalysed by pyruvate kinase: pyk (GS400_14915).

Reaction sequence 5:
1. L-Aspartate => 4-Phospho-L-aspartate. Reaction R00480 (dapG, GS400_13080), as in step 1 of reaction sequence 2.
2. 4-Phospho-L-aspartate => L-Aspartate 4-semialdehyde. Reaction R02291 (asd), as in step 2 of reaction sequence 2.
3. L-Aspartate 4-semialdehyde => L-Homoserine. L-Homoserine + NAD+ <=> L-Aspartate 4-semialdehyde + NADH + H+ (R01773, EC 1.1.1.3). Catalysed by homoserine dehydrogenase: GS400_12590. Alternatively: L-Homoserine + NADP+ <=> L-Aspartate 4-semialdehyde + NADPH + H+ (R01775, EC 1.1.1.3). Catalysed by homoserine dehydrogenase: GS400_12590.
4. L-Homoserine => O-Phospho-L-homoserine. ATP + L-Homoserine <=> ADP + O-Phospho-L-homoserine (R01771, EC 2.7.1.39). Catalysed by homoserine kinase: thrB (GS400_12600).
5. O-Phospho-L-homoserine => L-Threonine. O-Phospho-L-homoserine + H2O <=> L-Threonine + Orthophosphate (R01466, EC 4.2.3.1). Catalysed by threonine synthase: GS400_12595.

Reaction sequence 6:
1. L-Methionine => S-Adenosyl-L-methionine. Orthophosphate + Diphosphate + S-Adenosyl-L-methionine <=> ATP + L-Methionine + H2O (R00177, EC 2.5.1.6). Catalysed by S-adenosylmethionine synthetase: GS400_15460.
2. S-Adenosyl-L-methionine <=> S-Adenosyl-L-homocysteine (R10404, EC 2.1.1.-). Catalysed by putative AdoMet-dependent methyltransferase: GS400_02540.
3. S-Adenosyl-L-homocysteine => S-Ribosyl-L-homocysteine. S-Adenosyl-L-homocysteine + H2O <=> S-Ribosyl-L-homocysteine + Adenine (R00194, EC 3.2.2.9). Catalysed by adenosylhomocysteine nucleosidase: GS400_05905, GS400_07035, mtnN (GS400_14045).
4. S-Ribosyl-L-homocysteine => L-Homocysteine. S-Ribosyl-L-homocysteine <=> (S)-4,5-Dihydroxypentane-2,3-dione + L-Homocysteine (R01291, EC 4.4.1.21). Catalysed by S-ribosylhomocysteine lyase: GS400_02545.
5. L-Homocysteine => L-Cystathionine. O-Acetyl-L-serine + L-Homocysteine <=> L-Cystathionine + Acetate (R10305, EC 2.5.1.134). Catalysed by cystathionine beta-synthase (O-acetyl-L-serine): GS400_02550.
6. L-Cystathionine => L-Cysteine. L-Cystathionine + H2O <=> L-Cysteine + Ammonia + 2-Oxobutanoate (R01001, EC 4.4.1.1). Catalysed by cystathionine gamma-lyase / homocysteine desulfhydrase: GS400_02555.

Reaction sequence 7:
1. L-Glutamate => N-Acetyl-L-glutamate. Acetyl-CoA + L-Glutamate <=> CoA + N-Acetyl-L-glutamate (R00259, EC 2.3.1.1). Catalysed by glutamate N-acetyltransferase / amino-acid N-acetyltransferase: argJ (GS400_10150).
2. N-Acetyl-L-glutamate => N-Acetyl-L-glutamate 5-phosphate. ATP + N-Acetyl-L-glutamate <=> ADP + N-Acetyl-L-glutamate 5-phosphate (R02649, EC 2.7.2.8). Catalysed by acetylglutamate kinase: argB (GS400_10145).
3. N-Acetyl-L-glutamate 5-phosphate => N-Acetyl-L-glutamate 5-semialdehyde. N-Acetyl-L-glutamate 5-semialdehyde + Orthophosphate + NADP+ <=> N-Acetyl-L-glutamate 5-phosphate + NADPH + H+ (R03443, EC 1.2.1.38). Catalysed by N-acetyl-gamma-glutamyl-phosphate reductase: GS400_10155.
4. N-Acetyl-L-glutamate 5-semialdehyde => N-Acetylornithine. N-Acetylornithine + 2-Oxoglutarate <=> N-Acetyl-L-glutamate 5-semialdehyde + L-Glutamate (R02283, EC 2.6.1.11). Catalysed by acetylornithine/N-succinyldiaminopimelate aminotransferase: GS400_10140.
5. N-Acetylornithine => L-Ornithine. N-Acetylornithine + L-Glutamate <=> L-Ornithine + N-Acetyl-L-glutamate (R02282, EC 2.3.1.35). Catalysed by glutamate N-acetyltransferase / amino-acid N-acetyltransferase: argJ.

Reaction sequence 8:
1. D-Fructose 6-phosphate + D-Glyceraldehyde 3-phosphate <=> D-Erythrose 4-phosphate + D-Xylulose 5-phosphate (R01067, EC 2.2.1.1). Catalysed by transketolase: tkt (GS400_09695).
2. D-Erythrose 4-phosphate + D-Fructose 6-phosphate <=> Sedoheptulose 7-phosphate + D-Glyceraldehyde 3-phosphate. Sedoheptulose 7-phosphate + D-Glyceraldehyde 3-phosphate <=> D-Erythrose 4-phosphate + D-Fructose 6-phosphate (R08575, EC 2.2.1.2). Catalysed by transaldolase: fsa (GS400_18285).
3. Sedoheptulose 7-phosphate + D-Glyceraldehyde 3-phosphate <=> D-Ribose 5-phosphate + D-Xylulose 5-phosphate (R01641, EC 2.2.1.1). Catalysed by transketolase: tkt.
4. D-Xylulose 5-phosphate <=> D-Ribulose 5-phosphate. D-Ribulose 5-phosphate <=> D-Xylulose 5-phosphate (R01529, EC 5.1.3.1). Catalysed by ribulose-phosphate 3-epimerase: GS400_02160, GS400_08940.
5. D-Ribulose 5-phosphate <=> D-Ribose 5-phosphate. D-Ribose 5-phosphate <=> D-Ribulose 5-phosphate (R01056, EC 5.3.1.6). Catalysed by ribose 5-phosphate isomerase B: rpiB (GS400_18085).

Reaction sequence 9:
1. 3-Phospho-D-glycerate <=> 3-Phosphonooxypyruvate. 3-Phospho-D-glycerate + NAD+ <=> 3-Phosphonooxypyruvate + NADH + H+ (R01513, EC 1.1.1.95). Catalysed by D-3-phosphoglycerate dehydrogenase / 2-oxoglutarate reductase: GS400_13265.
2. 3-Phosphonooxypyruvate <=> O-Phospho-L-serine. O-Phospho-L-serine + 2-Oxoglutarate <=> 3-Phosphonooxypyruvate + L-Glutamate (R04173, EC 2.6.1.52). Catalysed by phosphoserine aminotransferase: serC (GS400_13270).
3. O-Phospho-L-serine => L-Serine. O-Phospho-L-serine + H2O <=> L-Serine + Orthophosphate (R00582, EC 3.1.3.3). Catalysed by phosphoserine phosphatase: GS400_13260.

Reaction sequence 10:
1. Oxaloacetate + Acetyl-CoA => Citrate. Citrate + CoA <=> Acetyl-CoA + H2O + Oxaloacetate (R00351, EC 2.3.3.1, 2.3.3.5). Catalysed by citrate synthase: GS400_12090, citZ (GS400_14900).
2. Citrate => Isocitrate. Citrate <=> cis-Aconitate + H2O (R01325, EC 4.2.1.3). Catalysed by aconitate hydratase: GS400_07290, acnA (GS400_09785). Then: Isocitrate <=> cis-Aconitate + H2O (R01900, EC 4.2.1.3). Catalysed by aconitate hydratase: GS400_07290, acnA. Alternatively: Citrate <=> Isocitrate (R01324, EC 4.2.1.3). Catalysed by aconitate hydratase: GS400_07290, acnA.
3. Isocitrate => 2-Oxoglutarate. Isocitrate + NADP+ <=> Oxalosuccinate + NADPH + H+ (R01899, EC 1.1.1.42). Catalysed by isocitrate dehydrogenase: GS400_14895. Then: Oxalosuccinate <=> 2-Oxoglutarate + CO2 (R00268, EC 1.1.1.42). Catalysed by isocitrate dehydrogenase: GS400_14895. Alternatively: Isocitrate + NADP+ <=> 2-Oxoglutarate + CO2 + NADPH + H+ (R00267, EC 1.1.1.42). Catalysed by isocitrate dehydrogenase: GS400_14895.

Reaction sequence 11:
1. L-Glutamate => L-Glutamyl 5-phosphate. ATP + L-Glutamate <=> ADP + L-Glutamyl 5-phosphate (R00239, EC 2.7.2.11). Catalysed by glutamate 5-kinase: proB (GS400_06945), GS400_12815.
2. L-Glutamyl 5-phosphate => L-Glutamate 5-semialdehyde. L-Glutamate 5-semialdehyde + Orthophosphate + NADP+ <=> L-Glutamyl 5-phosphate + NADPH + H+ (R03313, EC 1.2.1.41). Catalysed by glutamate-5-semialdehyde dehydrogenase: GS400_06950, GS400_12810.
3. L-Glutamate 5-semialdehyde => (S)-1-Pyrroline-5-carboxylate. L-Glutamate 5-semialdehyde <=> (S)-1-Pyrroline-5-carboxylate + H2O (R03314). Non-enzymatic.
4. (S)-1-Pyrroline-5-carboxylate => L-Proline. L-Proline + NADP+ <=> (S)-1-Pyrroline-5-carboxylate + NADPH + H+ (R01251, EC 1.5.1.2). Catalysed by pyrroline-5-carboxylate reductase: proC (GS400_06940), proC (GS400_19015).

Reaction sequence 12:
1. Carbamoyl phosphate + L-Ornithine => L-Citrulline. Carbamoyl phosphate + L-Ornithine <=> Orthophosphate + L-Citrulline (R01398, EC 2.1.3.3). Catalysed by ornithine carbamoyltransferase: argF (GS400_10125).
2. L-Citrulline + L-Aspartate => N-(L-Arginino)succinate. ATP + L-Citrulline + L-Aspartate <=> AMP + Diphosphate + N-(L-Arginino)succinate (R01954, EC 6.3.4.5). Catalysed by argininosuccinate synthase: GS400_16175.
3. N-(L-Arginino)succinate => L-Arginine + Fumarate. N-(L-Arginino)succinate <=> Fumarate + L-Arginine (R01086, EC 4.3.2.1). Catalysed by argininosuccinate lyase: argH (GS400_16170).

Reaction sequence 13:
1. L-Serine => O-Acetyl-L-serine. L-Serine + Acetyl-CoA <=> O-Acetyl-L-serine + CoA (R00586, EC 2.3.1.30). Catalysed by serine O-acetyltransferase: cysE (GS400_00680).
2. O-Acetyl-L-serine + Hydrogen sulfide => L-Cysteine. O-Acetyl-L-serine + Hydrogen sulfide <=> L-Cysteine + Acetate (R00897, EC 2.5.1.47). Catalysed by cysteine synthase: cysK (GS400_00515), cysK (GS400_19215).

Reaction sequence 14 (genes listed for only part of it):
1. L-Aspartate => 4-Phospho-L-aspartate. Reaction R00480 (dapG, GS400_13080), as in step 1 of reaction sequence 2.
2. 4-Phospho-L-aspartate => L-Aspartate 4-semialdehyde. Reaction R02291 (asd), as in step 2 of reaction sequence 2.
3. L-Aspartate 4-semialdehyde => (2S,4S)-4-Hydroxy-2,3,4,5-tetrahydrodipicolinate. Reaction R10147 (dapA, hpaI), as in step 3 of reaction sequence 2.
4. (2S,4S)-4-Hydroxy-2,3,4,5-tetrahydrodipicolinate => 2,3,4,5-Tetrahydrodipicolinate. Reaction R04198 (GS400_10870), as in step 4 of reaction sequence 2. Alternatively: Reaction R04199 (GS400_10870), as in step 4 of reaction sequence 2.
5. 2,3,4,5-Tetrahydrodipicolinate => N-Succinyl-2-L-amino-6-oxoheptanedioate. Reaction R04365. No gene is listed for this step.
6. N-Succinyl-2-L-amino-6-oxoheptanedioate => N-Succinyl-LL-2,6-diaminoheptanedioate. N-Succinyl-LL-2,6-diaminoheptanedioate + 2-Oxoglutarate <=> N-Succinyl-2-L-amino-6-oxoheptanedioate + L-Glutamate (R04475, EC 2.6.1.17). Catalysed by acetylornithine/N-succinyldiaminopimelate aminotransferase: GS400_10140.
7. N-Succinyl-LL-2,6-diaminoheptanedioate => LL-2,6-Diaminoheptanedioate. N-Succinyl-LL-2,6-diaminoheptanedioate + H2O <=> Succinate + LL-2,6-Diaminoheptanedioate (R02734, EC 3.5.1.18). Catalysed by succinyl-diaminopimelate desuccinylase: pepV (GS400_15345).
8. LL-2,6-Diaminoheptanedioate => meso-2,6-Diaminoheptanedioate. Reaction R02735 (GS400_07265), as in step 8 of reaction sequence 2.
9. meso-2,6-Diaminoheptanedioate => L-Lysine. Reaction R00451 (lysA), as in step 9 of reaction sequence 2.

Reaction sequence 15 (genes listed for only part of it):
1. 5-Phospho-alpha-D-ribose 1-diphosphate => 1-(5-Phospho-D-ribosyl)-ATP. 1-(5-Phospho-D-ribosyl)-ATP + Diphosphate <=> ATP + 5-Phospho-alpha-D-ribose 1-diphosphate (R01071, EC 2.4.2.17). Catalysed by ATP phosphoribosyltransferase: GS400_16645; ATP phosphoribosyltransferase regulatory subunit: GS400_16650.
2. 1-(5-Phospho-D-ribosyl)-ATP => Phosphoribosyl-AMP. 1-(5-Phospho-D-ribosyl)-ATP + H2O <=> Phosphoribosyl-AMP + Diphosphate (R04035, EC 3.6.1.31). Catalysed by phosphoribosyl-AMP cyclohydrolase / phosphoribosyl-ATP pyrophosphohydrolase: GS400_16620.
3. Phosphoribosyl-AMP => 5-(5-Phospho-D-ribosylaminoformimino)-1-(5-phosphoribosyl)-imidazole-4-carboxamide. Phosphoribosyl-AMP + H2O <=> 5-(5-Phospho-D-ribosylaminoformimino)-1-(5-phosphoribosyl)-imidazole-4-carboxamide (R04037, EC 3.5.4.19). Catalysed by phosphoribosyl-AMP cyclohydrolase / phosphoribosyl-ATP pyrophosphohydrolase: GS400_16620.
4. 5-(5-Phospho-D-ribosylaminoformimino)-1-(5-phosphoribosyl)-imidazole-4-carboxamide <=> N-(5'-Phospho-D-1'-ribulosylformimino)-5-amino-1-(5''-phospho-D-ribosyl)-4-imidazolecarboxamide (R04640, EC 5.3.1.16). Catalysed by phosphoribosylformimino-5-aminoimidazole carboxamide ribotide isomerase: hisA (GS400_16630).
5. N-(5'-Phospho-D-1'-ribulosylformimino)-5-amino-1-(5''-phospho-D-ribosyl)-4-imidazolecarboxamide => D-erythro-1-(Imidazol-4-yl)glycerol 3-phosphate. N-(5'-Phospho-D-1'-ribulosylformimino)-5-amino-1-(5''-phospho-D-ribosyl)-4-imidazolecarboxamide + L-Glutamine <=> D-erythro-1-(Imidazol-4-yl)glycerol 3-phosphate + 1-(5'-Phosphoribosyl)-5-amino-4-imidazolecarboxamide + L-Glutamate (R04558, EC 4.3.2.10). Catalysed by imidazole glycerol-phosphate synthase subunit HisF: hisF (GS400_16625).
6. D-erythro-1-(Imidazol-4-yl)glycerol 3-phosphate => 3-(Imidazol-4-yl)-2-oxopropyl phosphate. Reaction R03457. No gene is listed for this step.
7. 3-(Imidazol-4-yl)-2-oxopropyl phosphate => L-Histidinol phosphate. L-Histidinol phosphate + 2-Oxoglutarate <=> 3-(Imidazol-4-yl)-2-oxopropyl phosphate + L-Glutamate (R03243, EC 2.6.1.9). Catalysed by histidinol-phosphate aminotransferase: GS400_10945.
8. L-Histidinol phosphate => L-Histidinol. L-Histidinol phosphate + H2O <=> L-Histidinol + Orthophosphate (R03013, EC 3.1.3.15). Catalysed by histidinol-phosphatase (PHP family): hisJ (GS400_15130).
9. L-Histidinol => L-Histidinal. L-Histidinol + NAD+ <=> L-Histidinal + NADH + H+ (R03012, EC 1.1.1.23). Catalysed by histidinol dehydrogenase: hisD (GS400_16640).
10. L-Histidinal => L-Histidine. L-Histidinal + H2O + NAD+ <=> L-Histidine + NADH + H+ (R01163, EC 1.1.1.23). Catalysed by histidinol dehydrogenase: hisD.

Reaction sequence 16 (genes listed for only part of it):
1. L-Aspartate => 4-Phospho-L-aspartate. Reaction R00480 (dapG, GS400_13080), as in step 1 of reaction sequence 2.
2. 4-Phospho-L-aspartate => L-Aspartate 4-semialdehyde. Reaction R02291 (asd), as in step 2 of reaction sequence 2.
3. L-Aspartate 4-semialdehyde => L-Homoserine. Reaction R01773 (GS400_12590), as in step 3 of reaction sequence 5. Alternatively: Reaction R01775 (GS400_12590), as in step 3 of reaction sequence 5.
4. L-Homoserine => O-Succinyl-L-homoserine. Succinyl-CoA + L-Homoserine <=> CoA + O-Succinyl-L-homoserine (R01777, EC 2.3.1.46). Catalysed by homoserine O-succinyltransferase/O-acetyltransferase: metA (GS400_06490).
5. O-Succinyl-L-homoserine => L-Cystathionine. Reaction R03260. No gene is listed for this step.
6. From the product of step 3: L-Homoserine => O-Phospho-L-homoserine. Reaction R01771 (thrB), as in step 4 of reaction sequence 5.
7. O-Phospho-L-homoserine => L-Cystathionine. Reaction R13363. No gene is listed for this step.
8. L-Cystathionine => L-Homocysteine. L-Cystathionine + H2O <=> L-Homocysteine + Ammonia + Pyruvate (R01286, EC 4.4.1.13). Catalysed by cysteine-S-conjugate beta-lyase: GS400_15805.
9. L-Homocysteine => L-Methionine. Reaction R00946 or R04405. No gene is listed for this step.

Reaction sequence 17:
1. Chorismate => Anthranilate. Chorismate + Ammonia <=> Anthranilate + Pyruvate + H2O (R00985, EC 4.1.3.27). Catalysed by anthranilate synthase component I: GS400_03095. Alternatively: Chorismate + L-Glutamine <=> Anthranilate + Pyruvate + L-Glutamate (R00986, EC 4.1.3.27). Catalysed by anthranilate synthase component I: GS400_03095.
2. Anthranilate => N-(5-Phospho-D-ribosyl)anthranilate. N-(5-Phospho-D-ribosyl)anthranilate + Diphosphate <=> Anthranilate + 5-Phospho-alpha-D-ribose 1-diphosphate (R01073, EC 2.4.2.18). Catalysed by anthranilate phosphoribosyltransferase: trpD (GS400_03100).
3. N-(5-Phospho-D-ribosyl)anthranilate <=> 1-(2-Carboxyphenylamino)-1-deoxy-D-ribulose 5-phosphate (R03509, EC 5.3.1.24). Catalysed by phosphoribosylanthranilate isomerase: GS400_03110.
4. 1-(2-Carboxyphenylamino)-1-deoxy-D-ribulose 5-phosphate => Indoleglycerol phosphate. 1-(2-Carboxyphenylamino)-1-deoxy-D-ribulose 5-phosphate <=> Indoleglycerol phosphate + CO2 + H2O (R03508, EC 4.1.1.48). Catalysed by indole-3-glycerol phosphate synthase: trpC (GS400_03105).
5. Indoleglycerol phosphate => L-Tryptophan. L-Serine + Indoleglycerol phosphate <=> L-Tryptophan + D-Glyceraldehyde 3-phosphate + H2O (R02722, EC 4.2.1.20). Catalysed by tryptophan synthase alpha chain: GS400_03120; tryptophan synthase beta chain: trpB (GS400_03115).

Reaction sequence 18:
1. Chorismate <=> Prephenate (R01715, EC 5.4.99.5). Catalysed by chorismate mutase: GS400_14335; 3-deoxy-7-phosphoheptulonate synthase / chorismate mutase: aroF.
2. Prephenate => Phenylpyruvate. Prephenate <=> Phenylpyruvate + H2O + CO2 (R01373, EC 4.2.1.51). Catalysed by prephenate dehydratase: pheA (GS400_10005).
3. Phenylpyruvate => L-Phenylalanine. L-Phenylalanine + 2-Oxoglutarate <=> Phenylpyruvate + L-Glutamate (R00694, EC 2.6.1.1, 2.6.1.9). Catalysed by aspartate aminotransferase: GS400_10810; histidinol-phosphate aminotransferase: GS400_10945.

Reaction sequence 19:
1. Chorismate => Prephenate. Reaction R01715 (GS400_14335, aroF), as in step 1 of reaction sequence 18.
2. Prephenate => 3-(4-Hydroxyphenyl)pyruvate. Prephenate + NAD+ <=> 3-(4-Hydroxyphenyl)pyruvate + CO2 + NADH + H+ (R01728, EC 1.3.1.12). Catalysed by prephenate dehydrogenase: GS400_10015.
3. 3-(4-Hydroxyphenyl)pyruvate => L-Tyrosine. L-Tyrosine + 2-Oxoglutarate <=> 3-(4-Hydroxyphenyl)pyruvate + L-Glutamate (R00734, EC 2.6.1.1, 2.6.1.9). Catalysed by aspartate aminotransferase: GS400_10810; histidinol-phosphate aminotransferase: GS400_10945.

Reaction sequence 20 (genes listed for only part of it):
1. D-Ribulose 5-phosphate + Formaldehyde <=> D-arabino-Hex-3-ulose 6-phosphate. Reaction R05338. No gene is listed for this step.
2. D-arabino-Hex-3-ulose 6-phosphate <=> D-Fructose 6-phosphate (R05339, EC 5.3.1.27). Catalysed by 6-phospho-3-hexuloisomerase: GS400_02165.
3. D-Fructose 6-phosphate <=> D-Fructose 1,6-bisphosphate. ATP + D-Fructose 6-phosphate <=> ADP + D-Fructose 1,6-bisphosphate (R00756, EC 2.7.1.11). Catalysed by 6-phosphofructokinase 1: pfkA (GS400_14920).
4. D-Fructose 1,6-bisphosphate <=> D-Glyceraldehyde 3-phosphate. D-Fructose 1,6-bisphosphate <=> Glycerone phosphate + D-Glyceraldehyde 3-phosphate (R01068, EC 4.1.2.13). Catalysed by fructose-bisphosphate aldolase, class I: GS400_02255; fructose-bisphosphate aldolase, class II: fba (GS400_18290).

Reaction sequence 21 (genes listed for only part of it):
1. Pyruvate => (R)-2-Methylmalate. Reaction R07399. No gene is listed for this step.
2. (R)-2-Methylmalate => 2-Methylmaleate. (R)-2-Methylmalate <=> 2-Methylmaleate + H2O (R03896, EC 4.2.1.35). Catalysed by 3-isopropylmalate/(R)-2-methylmalate dehydratase large subunit: leuC (GS400_03565); 3-isopropylmalate/(R)-2-methylmalate dehydratase small subunit: leuD (GS400_03570).
3. 2-Methylmaleate => D-erythro-3-Methylmalate. 2-Methylmaleate + H2O <=> D-erythro-3-Methylmalate (R03898, EC 4.2.1.35). Catalysed by 3-isopropylmalate/(R)-2-methylmalate dehydratase large subunit: leuC; 3-isopropylmalate/(R)-2-methylmalate dehydratase small subunit: leuD.
4. D-erythro-3-Methylmalate => 2-Oxobutanoate. 2-Oxobutanoate + CO2 + NADH + H+ <=> D-erythro-3-Methylmalate + NAD+ (R00994, EC 1.1.1.85). Catalysed by 3-isopropylmalate dehydrogenase: leuB (GS400_03560).

Further reactions:
  2,3,4,5-Tetrahydrodipicolinate => LL-2,6-Diaminoheptanedioate. LL-2,6-Diaminoheptanedioate + 2-Oxoglutarate <=> 2,3,4,5-Tetrahydrodipicolinate + L-Glutamate + H2O (R07613, EC 2.6.1.83). Catalysed by LL-diaminopimelate aminotransferase: GS400_06920.
  L-Threonine => 2-Oxobutanoate. L-Threonine <=> 2-Oxobutanoate + Ammonia (R00996, EC 4.3.1.19). Catalysed by threonine dehydratase: ilvA (GS400_03575).
  L-Arginine => L-Ornithine + Urea. L-Arginine + H2O <=> L-Ornithine + Urea (R00551, EC 3.5.3.1). Catalysed by arginase: rocF (GS400_01070), rocF (GS400_02125).
  L-Arogenate => L-Phenylalanine. L-Arogenate <=> L-Phenylalanine + H2O + CO2 (R00691, EC 4.2.1.51). Catalysed by prephenate dehydratase: pheA.
  D-Ribose 5-phosphate => 5-Phospho-alpha-D-ribose 1-diphosphate. ATP + D-Ribose 5-phosphate <=> AMP + 5-Phospho-alpha-D-ribose 1-diphosphate (R01049, EC 2.7.6.1). Catalysed by ribose-phosphate pyrophosphokinase: GS400_00365, GS400_06420.
  L-Aspartate 4-semialdehyde => L-2,4-Diaminobutanoate. L-Glutamate + L-Aspartate 4-semialdehyde <=> 2-Oxoglutarate + L-2,4-Diaminobutanoate (R06977, EC 2.6.1.76). Catalysed by diaminobutyrate-2-oxoglutarate transaminase: ectB (GS400_03210).
  Pyruvate => Oxaloacetate. ATP + Pyruvate + HCO3- <=> ADP + Orthophosphate + Oxaloacetate (R00344, EC 6.4.1.1). Catalysed by pyruvate carboxylase: pyc (GS400_08460).
  3-Methyl-2-oxobutanoic acid => alpha-Isopropylmalate. alpha-Isopropylmalate + CoA <=> Acetyl-CoA + 3-Methyl-2-oxobutanoic acid + H2O (R01213, EC 2.3.3.13). Catalysed by 2-isopropylmalate synthase: GS400_03555.
  alpha-Isopropylmalate => (2R,3S)-3-Isopropylmalate. (2R,3S)-3-Isopropylmalate <=> alpha-Isopropylmalate (R10170, EC 4.2.1.33). Catalysed by 3-isopropylmalate/(R)-2-methylmalate dehydratase large subunit: leuC; 3-isopropylmalate/(R)-2-methylmalate dehydratase small subunit: leuD.
  (2R,3S)-3-Isopropylmalate => 4-Methyl-2-oxopentanoate. (2R,3S)-3-Isopropylmalate + NAD+ <=> 4-Methyl-2-oxopentanoate + CO2 + NADH + H+ (R10052, EC 1.1.1.85). Catalysed by 3-isopropylmalate dehydrogenase: leuB.
  L-Aspartate <=> Oxaloacetate. L-Aspartate + 2-Oxoglutarate <=> Oxaloacetate + L-Glutamate (R00355, EC 2.6.1.1). Catalysed by aspartate aminotransferase: GS400_10810.
  L-Aspartate => L-Asparagine. ATP + L-Aspartate + L-Glutamine + H2O <=> AMP + Diphosphate + L-Asparagine + L-Glutamate (R00578, EC 6.3.5.4). Catalysed by asparagine synthase (glutamine-hydrolysing): asnB (GS400_04865), asnB (GS400_15450), GS400_19155.
  L-Glutamate => L-Glutamine. ATP + L-Glutamate + Ammonia <=> ADP + Orthophosphate + L-Glutamine (R00253, EC 6.3.1.2). Catalysed by glutamine synthetase: glnA (GS400_09665), glnA (GS400_15585).
  L-Glutamine => L-Glutamate. 2 L-Glutamate + NADP+ <=> L-Glutamine + 2-Oxoglutarate + NADPH + H+ (R00114, EC 1.4.1.13). Catalysed by glutamate synthase (NADPH) large chain: gltB (GS400_12220); glutamate synthase (NADPH) small chain: gltD (GS400_12215).
  L-Threonine <=> Glycine. L-Threonine <=> Glycine + Acetaldehyde (R00751, EC 4.1.2.48). Catalysed by threonine aldolase: ltaE (GS400_19295).
  Glycine <=> L-Serine. 5,10-Methylenetetrahydrofolate + Glycine + H2O <=> Tetrahydrofolate + L-Serine (R00945, EC 2.1.2.1). Catalysed by glycine hydroxymethyltransferase: GS400_18075.
  L-Serine => Pyruvate. L-Serine <=> Pyruvate + Ammonia (R00220, EC 4.3.1.17, 4.3.1.19). Catalysed by L-serine dehydratase: sdaAB (GS400_08975), sdaAA (GS400_08980); threonine dehydratase: ilvA.
  (S)-1-Pyrroline-5-carboxylate => L-Proline. L-Proline + NAD+ <=> (S)-1-Pyrroline-5-carboxylate + NADH + H+ (R01248, EC 1.5.1.2). Catalysed by pyrroline-5-carboxylate reductase: proC.
  O-Phospho-L-serine => L-Cysteine. O-Phospho-L-serine + Hydrogen sulfide <=> L-Cysteine + Orthophosphate (R07274, EC 2.5.1.47). Catalysed by cysteine synthase: cysK.
  L-Histidinol => L-Histidine. L-Histidinol + 2 NAD+ + H2O <=> L-Histidine + 2 NADH + 2 H+ (R01158, EC 1.1.1.23). Catalysed by histidinol dehydrogenase: hisD.
  L-Leucine <=> 4-Methyl-2-oxopentanoate. L-Leucine + 2-Oxoglutarate <=> 4-Methyl-2-oxopentanoate + L-Glutamate (R01090, EC 2.6.1.42). Catalysed by branched-chain amino acid aminotransferase: GS400_06555.

The pathway described above: Biosynthesis of amino acids - Pontibacillus sp. HMF3514
KEGG pathway pof01230
Class: Pathway map

This map presents a modular architecture of the biosynthesis pathways of twenty amino acids, which may be viewed as consisting of the core part and its extensions. The core part is the KEGG module for conversion of three-carbon compounds from glyceraldehyde-3P to pyruvate, together with the pathways around serine and glycine. This KEGG module is the most conserved one in the KEGG MODULE database and is found in almost all the completely sequenced genomes. The extensions are the pathways containing the reaction modules RM001, RM033, RM032, and RM002 for biosynthesis of branched-chain amino acids (left) and basic amino acids (bottom), and the pathways for biosynthesis of histidine and aromatic amino acids (top right). It is interesting to note that the so-called essential amino acids that cannot be synthesized in human and other organisms generally appear in these extensions. Furthermore, the bottom extension of basic amino acids appears to be most divergent containing multiple pathways for lysine biosynthesis and multiple gene sets for arginine biosynthesis.

Modules complete in this genome:
  Lysine biosynthesis, DAP aminotransferase pathway, aspartate => lysine (M00527)
  Valine/isoleucine biosynthesis, pyruvate => valine / 2-oxobutanoate => isoleucine (M00019)
  Serine biosynthesis, glycerate-3P => serine (M00020)
  Cysteine biosynthesis, serine => cysteine (M00021)
  Shikimate pathway, phosphoenolpyruvate + erythrose-4P => chorismate (M00022)
  Ornithine biosynthesis, glutamate => ornithine (M00028)
  Ectoine biosynthesis, aspartate => ectoine (M00033)
  Citrate cycle, first carbon oxidation, oxaloacetate => 2-oxoglutarate (M00010)
  Glycolysis, core module involving three-carbon compounds (M00002)
  PRPP biosynthesis, ribose-5P => PRPP (M00005)
  Lysine biosynthesis, acetyl-DAP pathway, aspartate => lysine (M00525)
  Pentose phosphate pathway, non-oxidative phase, fructose-6P => ribose-5P (M00007)
  Proline biosynthesis, glutamate => proline (M00015)
  Threonine biosynthesis, aspartate => homoserine => threonine (M00018)
  Isoleucine biosynthesis, threonine => 2-oxobutanoate => isoleucine (M00570)
  Leucine biosynthesis, 2-oxoisovalerate => 2-oxoisocaproate (M00432)
  Cysteine biosynthesis, methionine => cysteine (M00609)
  Arginine biosynthesis, ornithine => arginine (M00844)
